blankName (saracardoso/Metabolic_Models): Vitamin D metabolism
Organism: Homo sapiens
28 reactions and 10 genes.

- H+ + NADPH + O2 + vitamin D3 -> calcidiol + H2O + NADP+ in the mitochondria. MAR02117 (EC 1.14.13.-), encoded by CYP2E1 or CYP27A1. PMID 7937829. KEGG R03611. Closed in the default model.
- calcidiol + H+ + NADPH + O2 -> (24R)-24,25-dihydroxycalciol + H2O + NADP+ in the mitochondria. MAR02138 (EC 1.14.13.126), encoded by CYP24A1. PMID 12466393, 12485911.
- (24R)-24,25-dihydroxycalciol + H+ + NADH + O2 -> calcitetrol + H2O + NAD+ in the mitochondria. MAR02140 (EC 1.14.13.126), encoded by CYP24A1. Closed in the default model.
- calcitetrol + H+ + NADPH + O2 -> 24-oxo-1alpha,25-dihydroxyvitamin D3 + 2 H2O + NADP+ in the mitochondria. MAR02143 (EC 1.14.13.-), encoded by COQ6 or CYP2E1 or CYP4V2.
- 24-oxo-1alpha,25-dihydroxyvitamin D3 + H+ + NADPH + O2 -> 24-oxo-1alpha,23,25-trihydroxyvitamin D3 + H2O + NADP+ in the mitochondria. MAR02145 (EC 1.14.13.-), encoded by COQ6 or CYP2E1 or CYP4V2. PMID 11012668. MetaNetX MNXR103763.
- (24R)-24,25-dihydroxycalciol + H+ + NADPH + O2 -> calcitetrol + H2O + NADP+ in the mitochondria. MAR08006, no gene assigned. Closed in the default model.
- (24R)-24,25-dihydroxycalciol + H+ + NADH + O2 -> 23S,25,26-trihydroxyvitamin D3 + H2O + NAD+ in the mitochondria. RE1309M (EC 3.4.24.16), encoded by CYP24A1. PMID 11012668. MetaNetX MNXR103507.
- 23S,25,26-trihydroxyvitamin D3 + O2 -> 25-hydroxyvitamin D3-26,23-lactol + H2O2 in the mitochondria. MAR02134 (EC 1.14.13.-), encoded by COQ6 or CYP2E1 or CYP4V2. PMID 11012668. MetaNetX MNXR103508.
- 25-hydroxyvitamin D3-26,23-lactol + O2 -> 25-hydroxyvitamin D3-26,23-lactone + H2O2 in the mitochondria. MAR02136 (EC 1.14.13.-), encoded by COQ6 or CYP2E1 or CYP4V2. PMID 11012668. MetaNetX MNXR103509.
- calcidiol + H+ + NADPH + O2 -> calcitriol + H2O + NADP+ in the mitochondria. MAR08008, encoded by LRP2 and CUBN and CYP27B1 and GC. KEGG R03610; MetaNetX MNXR94738. Closed in the default model.
- 23s,25-dihydroxyvitamin D3 + H2O + NADP+ -> calcidiol + H+ + NADPH + O2 in the mitochondria. MAR02130 (EC 1.14.13.-), encoded by COQ6 or CYP2E1 or CYP4V2. PMID 11012668. MetaNetX MNXR103505. Closed in the default model.
- 23s,25-dihydroxyvitamin D3 + H+ + NADH + O2 -> 23S,25,26-trihydroxyvitamin D3 + H2O + NAD+ in the mitochondria. MAR02132 (EC 1.14.13.-), encoded by COQ6 or CYP2E1 or CYP4V2. PMID 11012668. MetaNetX MNXR103507. Closed in the default model.
- H+ + NADPH + O2 + vitamin D2 -> 25-hydroxyvitamin D2 + H2O + NADP+ in the mitochondria. MAR07996 (EC 1.14.13.15), encoded by CYP27A1. MetaNetX MNXR105200.
- 25-hydroxyvitamin D2 + H+ + NADPH + O2 -> 24R,25-dihyoxyvitamin D2 + H2O + NADP+ in the mitochondria. MAR07999 (EC 1.14.13.126), encoded by CYP24A1.
- 25-hydroxyvitamin D2 + H+ + NADPH + O2 -> 1-alpha,25-dihydroxyvitamin D2 + H2O + NADP+ in the mitochondria. MAR08004, encoded by LRP2 and CUBN and CYP27B1 and GC. MetaNetX MNXR94740. Closed in the default model.
- previtamin D3 -> provitamin D3 in the cytosol. MAR08011, no gene assigned. MetaNetX MNXR103353. Closed in the default model.
- provitamin D3 -> vitamin D3 in the cytosol. MAR02114, no gene assigned. KEGG R03311; MetaNetX MNXR125322.
- H+ + NADPH + O2 + vitamin D3 -> calcidiol + H2O + NADP+ in the cytosol. MAR02115 (EC 1.14.13.159), encoded by CYP2R1. PMID 15465040, 7937829. KEGG R03611; MetaNetX MNXR96979. Closed in the default model.
- calcidiol + H+ + NADPH + O2 -> calcitriol + H2O + NADP+ in the cytosol. MAR02118 (EC 1.14.13.13), encoded by LRP2 and CUBN and CYP27B1 and GC. PMID 11856765, 12855575. KEGG R03610; MetaNetX MNXR124828. Closed in the default model.
- calcidiol + H+ + NADPH + O2 -> 23s,25-dihydroxyvitamin D3 + H2O + NADP+ in the cytosol. MAR02129 (EC 1.14.13.-), encoded by COQ6 or CYP2E1 or CYP4V2. PMID 11012668. MetaNetX MNXR103505.
- 23s,25-dihydroxyvitamin D3 + H+ + NADH + O2 -> 23S,25,26-trihydroxyvitamin D3 + H2O + NAD+ in the cytosol. MAR02131 (EC 1.14.13.-), encoded by COQ6 or CYP2E1 or CYP4V2. PMID 11012668. MetaNetX MNXR103506.
- 23S,25,26-trihydroxyvitamin D3 + O2 -> 25-hydroxyvitamin D3-26,23-lactol + H2O2 in the cytosol. MAR02133 (EC 1.14.13.-), encoded by COQ6 or CYP2E1 or CYP4V2. PMID 11012668. MetaNetX MNXR103508.
- 25-hydroxyvitamin D3-26,23-lactol + O2 -> 25-hydroxyvitamin D3-26,23-lactone + H2O2 in the cytosol. MAR02135 (EC 1.14.13.-), encoded by COQ6 or CYP2E1 or CYP4V2. PMID 11012668. MetaNetX MNXR103509.
- calcidiol + H+ + NADPH + O2 -> (24R)-24,25-dihydroxycalciol + H2O + NADP+ in the cytosol. MAR02137 (EC 1.14.13.126), encoded by CYP24A1. PMID 12466393, 12485911. MetaNetX MNXR94736.
- (24R)-24,25-dihydroxycalciol + H+ + NADH + O2 -> calcitetrol + H2O + NAD+ in the cytosol. MAR02139 (EC 1.14.13.126), encoded by CYP24A1.
- calcitetrol + H+ + NADPH + O2 -> 24-oxo-1alpha,25-dihydroxyvitamin D3 + 2 H2O + NADP+ in the cytosol. MAR02142 (EC 1.14.13.-), encoded by COQ6 or CYP2E1 or CYP4V2.
- 24-oxo-1alpha,25-dihydroxyvitamin D3 + H+ + NADPH + O2 -> 24-oxo-1alpha,23,25-trihydroxyvitamin D3 + H2O + NADP+ in the cytosol. MAR02144 (EC 1.14.13.-), encoded by COQ6 or CYP2E1 or CYP4V2. PMID 11012668. MetaNetX MNXR103763.
- previtamin D3 -> vitamin D3 in the cytosol. MAR08014, no gene assigned. MetaNetX MNXR105197. Closed in the default model.

Genes: CYP2R1, CYP2E1, CYP27A1, LRP2, CUBN, CYP27B1, GC, COQ6, CYP4V2, CYP24A1